One subsystem of Coprococcus_catus_GD/7_SEED_model (LuisSoares/MMinte), a genome-scale metabolic model of Pseudocoprococcus catus GD/7: 5 reactions and 20 genes.
The model file names no subsystems; reactions are grouped by the subsystem or pathway that their identifiers have in BiGG, VMH, KEGG or MetaCyc, so a group may be only a fragment of its pathway.

1. (S)-3-Hydroxybutanoyl-CoA:NAD+ oxidoreductase, EC 1.1.1.211, 1.1.1.35
   NAD + (S)-3-Hydroxybutyryl-CoA <=> NADH + H+ + Acetoacetyl-CoA  (cytosol_0)
   Genes: (unknown gene and (RefSeq.717962.3.FP929038.CDS.1502650.1503489.rev or RefSeq.717962.3.FP929038.CDS.1087182.1088129.fwd or RefSeq.717962.3.FP929038.CDS.3123121.3123960.rev or fig|717962.3.peg.1333 or RefSeq.717962.3.FP929038.CDS.1535270.1536223.fwd or RefSeq.717962.3.FP929038.CDS.3385048.3386019.rev or RefSeq.717962.3.FP929038.CDS.3125179.3126084.rev)) or (RefSeq.717962.3.FP929038.CDS.1502650.1503489.rev or RefSeq.717962.3.FP929038.CDS.1087182.1088129.fwd or RefSeq.717962.3.FP929038.CDS.3123121.3123960.rev or fig|717962.3.peg.1333 or RefSeq.717962.3.FP929038.CDS.1535270.1536223.fwd or RefSeq.717962.3.FP929038.CDS.3385048.3386019.rev or RefSeq.717962.3.FP929038.CDS.3125179.3126084.rev)

2. Acetyl-CoA:acetyl-CoA C-acetyltransferase, EC 2.3.1.9
   2 Acetyl-CoA <=> CoA + Acetoacetyl-CoA  (cytosol_0)
   Genes: (RefSeq.717962.3.FP929038.CDS.3123988.3125163.rev or fig|717962.3.peg.2953 or fig|717962.3.peg.1678 or fig|717962.3.peg.1332 or fig|717962.3.peg.1427) or (RefSeq.717962.3.FP929038.CDS.1645130.1646314.fwd or RefSeq.717962.3.FP929038.CDS.1903496.1904677.fwd or fig|717962.3.peg.2953 or fig|717962.3.peg.1678 or fig|717962.3.peg.1332 or fig|717962.3.peg.1427)

3. Glutaryl-CoA:(acceptor) 2,3-oxidoreductase (decarboxylating), EC 1.3.99.7
   FAD + H+ + Glutaryl-CoA <=> CO2 + Crotonyl-CoA + FADH2  (cytosol_0)
   Genes: fig|717962.3.peg.1453

4. (S)-3-Hydroxybutanoyl-CoA hydro-lyase, EC 4.2.1.-, 4.2.1.17, 4.2.1.55
   (S)-3-Hydroxybutyryl-CoA <=> H2O + Crotonyl-CoA  (cytosol_0)
   Genes: fig|717962.3.peg.1341 or fig|717962.3.peg.582 or fig|717962.3.peg.1340

5. primary_alcohol:NAD+ oxidoreductase, EC 1.1.1.1, 1.1.1.71
   NAD + 1-Alcohol <=> NADH + H+ + RCHO  (cytosol_0)
   Genes: fig|717962.3.peg.2447 or fig|717962.3.peg.200

Subsystem: Fatty Acid Degradation